iHN637_CO2 (FrekMown/chemocobra): Nucleotide Salvage Pathway
Organism: an organism or community that the file does not name
64 reactions and 35 genes.
The model file names no subsystems; reactions are grouped by the subsystem or pathway that their identifiers have in BiGG, VMH, KEGG or MetaCyc, so a group may be only a fragment of its pathway.

1. Adenosine deaminase (ADA), EC 3.5.4.4
   Adenosine + H2O + H+ -> Inosine + Ammonium  (cytosol)
   Genes: CLJU_RS13960

2. Purine-nucleoside phosphorylase (Inosine) (PUNP5), EC 2.4.2.1, 2.4.2.15
   Inosine + Phosphate <-> Hypoxanthine + Alpha-D-Ribose 1-phosphate  (cytosol)
   Genes: CLJU_RS10190

3. Hypoxanthine dehydrogenase (HXAND), EC 1.17.1.4
   H2O + Hypoxanthine + Nicotinamide adenine dinucleotide -> H+ + Nicotinamide adenine dinucleotide - reduced + Xanthine  (cytosol)
   Genes: (CLJU_RS11600 and CLJU_RS11605 and CLJU_RS11610) or (CLJU_RS11750 and CLJU_RS11755 and CLJU_RS11760) or (CLJU_RS14760 and CLJU_RS14765 and CLJU_RS14770)

4. Purine-nucleoside phosphorylase (Xanthosine) (PUNP7), EC 2.4.2.-, 2.4.2.1
   Phosphate + Xanthosine <-> Alpha-D-Ribose 1-phosphate + Xanthine  (cytosol)
   Genes: CLJU_RS10190

5. Purine-nucleoside phosphorylase (Adenosine) (PUNP1), EC 2.4.2.1
   Adenosine + Phosphate <-> Adenine + Alpha-D-Ribose 1-phosphate  (cytosol)
   Genes: CLJU_RS10190

6. Adenine deaminase (ADD), EC 3.5.4.2
   Adenine + H2O + H+ -> Hypoxanthine + Ammonium  (cytosol)
   Genes: CLJU_RS11775 or CLJU_RS12870 or CLJU_RS14750

7. Hypoxanthine phosphoribosyltransferase (Hypoxanthine) (HXPRT), EC 2.4.2.8
   Hypoxanthine + 5-Phospho-alpha-D-ribose 1-diphosphate -> IMP + Diphosphate  (cytosol)
   Genes: CLJU_RS16720 or CLJU_RS20465

8. Purine-nucleoside phosphorylase (Deoxyinosine) (PUNP6), EC 2.4.2.1, 2.4.2.4
   Deoxyinosine + Phosphate <-> 2-Deoxy-D-ribose 1-phosphate + Hypoxanthine  (cytosol)
   Genes: CLJU_RS10190

9. Deoxyuridine phosphorylase (DURIPP), EC 2.4.2.1, 2.4.2.2, 2.4.2.3
   Deoxyuridine + Phosphate <-> 2-Deoxy-D-ribose 1-phosphate + Uracil  (cytosol)
   Genes: CLJU_RS10190

10. Purine-nucleoside phosphorylase (Deoxyadenosine) (PUNP2), EC 2.4.2.1
   Deoxyadenosine + Phosphate <-> 2-Deoxy-D-ribose 1-phosphate + Adenine  (cytosol)
   Genes: CLJU_RS10190

11. Purine-nucleoside phosphorylase (Deoxyguanosine) (PUNP4), EC 2.4.2.1, 2.4.2.4
   Deoxyguanosine + Phosphate <-> 2-Deoxy-D-ribose 1-phosphate + Guanine  (cytosol)
   Genes: CLJU_RS10190

12. Guanine deaminase (GUAD), EC 3.5.4.3
   Guanine + H2O + H+ -> Ammonium + Xanthine  (cytosol)
   Genes: CLJU_RS11785

13. Xanthine dehydrogenase (XAND), EC 1.17.1.4
   H2O + Nicotinamide adenine dinucleotide + Xanthine -> H+ + Nicotinamide adenine dinucleotide - reduced + Urate  (cytosol)
   Genes: (CLJU_RS11600 and CLJU_RS11605 and CLJU_RS11610) or (CLJU_RS11750 and CLJU_RS11755 and CLJU_RS11760) or (CLJU_RS14760 and CLJU_RS14765 and CLJU_RS14770)

14. Xanthine phosphoribosyltransferase (XPPT), EC 2.4.2.22, 2.4.2.8
   5-Phospho-alpha-D-ribose 1-diphosphate + Xanthine -> Diphosphate + Xanthosine 5'-phosphate  (cytosol)
   Genes: CLJU_RS07410

15. Guanine phosphoribosyltransferase (GUAPRT), EC 2.4.2.22, 2.4.2.7, 2.4.2.8
   Guanine + 5-Phospho-alpha-D-ribose 1-diphosphate -> GMP + Diphosphate  (cytosol)
   Genes: CLJU_RS20465 or CLJU_RS16720

16. Guanylate kinase (GMP:ATP) (GK1), EC 2.7.4.8
   ATP + GMP <-> ADP + GDP  (cytosol)
   Genes: CLJU_RS06145

17. Purine-nucleoside phosphorylase (Guanosine) (PUNP3), EC 2.4.2.1, 2.4.2.15
   Guanosine + Phosphate <-> Guanine + Alpha-D-Ribose 1-phosphate  (cytosol)
   Genes: CLJU_RS10190

18. Adenine phosphoribosyltransferase (ADPT), EC 2.4.2.7, 2.4.2.8
   Adenine + 5-Phospho-alpha-D-ribose 1-diphosphate -> AMP + Diphosphate  (cytosol)
   Genes: CLJU_RS16620

19. Uracil phosphoribosyltransferase (UPPRT), EC 2.4.2.9
   5-Phospho-alpha-D-ribose 1-diphosphate + Uracil -> Diphosphate + UMP  (cytosol)
   Genes: upp [CLJU_RS01135] or CLJU_RS05275

20. UMP kinase (UMPK), EC 2.7.4.14, 2.7.4.22, 2.7.4.4
   ATP + UMP <-> ADP + UDP  (cytosol)
   Genes: pyrH [CLJU_RS06400]

21. Adenylate kinase (ADK1), EC 2.7.4.3
   AMP + ATP <-> 2 ADP  (cytosol)
   Genes: CLJU_RS20110

22. ADPribose diphosphatase (ADPRDP), EC 3.6.1.13
   ADPribose + H2O -> AMP + 2 H+ + Alpha-D-Ribose 5-phosphate  (cytosol)
   Genes: CLJU_RS05505

23. Cytosine deaminase (CSND), EC 3.5.4.1
   Cytosine + H2O + H+ -> Ammonium + Uracil  (cytosol)
   Genes: CLJU_RS09420

24. Cytidine deaminase (CYTD), EC 3.5.4.5
   Cytidine + H2O + H+ -> Ammonium + Uridine  (cytosol)
   Genes: CLJU_RS08905

25. Uridine kinase  ATPUridine (URIK1), EC 2.7.1.213, 2.7.1.48
   ATP + Uridine -> ADP + H+ + UMP  (cytosol)
   Genes: CLJU_RS01390

26. Uridine kinase (GTP:Uridine) (URIK2), EC 2.7.1.48
   GTP + Uridine -> GDP + H+ + UMP  (cytosol)
   Genes: CLJU_RS01390

27. Cytidine kinase (GTP) (CYTDK2), EC 2.7.1.213, 2.7.1.48
   Cytidine + GTP -> CMP + GDP + H+  (cytosol)
   Genes: CLJU_RS01390

28. Cytidylate kinase (CMP) (CYTK1), EC 2.7.4.14, 2.7.4.25
   ATP + CMP <-> ADP + CDP  (cytosol)
   Genes: CLJU_RS10470

29. Nucleoside-diphosphate kinase (ATP:CDP) (NDPK3), EC 2.7.4.6
   ATP + CDP <-> ADP + CTP  (cytosol)

30. Nucleoside triphosphate pyrophosphorylase (ctp) (NTPP4), EC 3.6.1.65, 3.6.1.8, 3.6.1.9
   CTP + H2O -> CMP + H+ + Diphosphate  (cytosol)
   Genes: CLJU_RS20535

31. Ribonucleoside triphosphate reductase  CTP (RNTR3), EC 1.17.4.2
   CTP + Reduced thioredoxin -> DCTP + H2O + Oxidized thioredoxin  (cytosol)
   Genes: CLJU_RS00895

32. Nucleoside-diphosphate kinase (ATP:dCDP) (NDPK7), EC 2.7.4.6
   ATP + DCDP <-> ADP + DCTP  (cytosol)

33. Nucleoside triphosphate pyrophosphorylase (dctp) (NTPP3), EC 3.6.1.12, 3.6.1.65, 3.6.1.9
   DCTP + H2O -> DCMP + H+ + Diphosphate  (cytosol)
   Genes: CLJU_RS20535

34. Cytidylate kinase (dCMP) (CYTK2), EC 2.7.4.13, 2.7.4.14, 2.7.4.25
   ATP + DCMP <-> ADP + DCDP  (cytosol)
   Genes: CLJU_RS10470

35. Ribonucleoside-diphosphate reductase (CDP) (RNDR3), EC 1.17.4.1
   CDP + Reduced thioredoxin -> DCDP + H2O + Oxidized thioredoxin  (cytosol)
   Genes: CLJU_RS03365

36. Deoxyadenosine deaminase (DADA), EC 3.5.4.4
   Deoxyadenosine + H2O + H+ -> Deoxyinosine + Ammonium  (cytosol)
   Genes: CLJU_RS13960

37. Deoxycytidine deaminase (DCYTD), EC 3.5.4.5
   Deoxycytidine + H2O + H+ -> Deoxyuridine + Ammonium  (cytosol)
   Genes: CLJU_RS08905

38. Nucleoside-diphosphate kinase (ATP:GDP) (NDPK1), EC 2.7.4.6
   ATP + GDP <-> ADP + GTP  (cytosol)

39. Nucleoside-diphosphate kinase (ATP:UDP) (NDPK2), EC 2.7.4.6
   ATP + UDP <-> ADP + UTP  (cytosol)

40. Nucleoside triphosphate pyrophosphorylase (utp) (NTPP8), EC 3.6.1.8, 3.6.1.9
   H2O + UTP -> H+ + Diphosphate + UMP  (cytosol)
   Genes: CLJU_RS20535

41. Ribonucleoside triphosphate reductase  UTP (RNTR4), EC 1.17.4.2
   Reduced thioredoxin + UTP -> DUTP + H2O + Oxidized thioredoxin  (cytosol)
   Genes: CLJU_RS00895

42. DUTP diphosphatase (DUTPDP), EC 3.6.1.-, 3.6.1.23, 3.6.1.9
   DUTP + H2O -> DUMP + H+ + Diphosphate  (cytosol)
   Genes: CLJU_RS04975

43. Thymidylate synthase (TMDS), EC 2.1.1.45
   DUMP + 5,10-Methylenetetrahydrofolate -> 7,8-Dihydrofolate + DTMP  (cytosol)

44. DTMP kinase (DTMPK), EC 2.7.4.12, 2.7.4.13, 2.7.4.9
   ATP + DTMP <-> ADP + DTDP  (cytosol)
   Genes: CLJU_RS00680

45. Nucleoside-diphosphate kinase (ATP:dTDP) (NDPK4), EC 2.7.4.6
   ATP + DTDP <-> ADP + DTTP  (cytosol)

46. Nucleoside triphosphate pyrophosphorylase (dttp) (NTPP7), EC 3.6.1.19, 3.6.1.9
   DTTP + H2O -> DTMP + H+ + Diphosphate  (cytosol)
   Genes: CLJU_RS20535

47. Uridylate kinase (dUMP) (URIDK2r), EC 2.7.4.13, 2.7.4.4, 2.7.4.9
   ATP + DUMP <-> ADP + DUDP  (cytosol)
   Genes: pyrH [CLJU_RS06400]

48. Nucleoside-diphosphate kinase (ATP:dUDP) (NDPK6), EC 2.7.4.6
   ATP + DUDP <-> ADP + DUTP  (cytosol)

49. Nicotinate-nucleotide adenylyltransferase (NNATr), EC 2.7.7.1, 2.7.7.18
   ATP + H+ + Nicotinate D-ribonucleotide -> Deamino-NAD+ + Diphosphate  (cytosol)
   Genes: CLJU_RS03645

50. Nucleoside triphosphate pyrophosphorylase (ditp) (NTPP10), EC 3.6.1.-, 3.6.1.66
   DITP(4-) + H2O -> DIMP C10H12N4O7P + H+ + Diphosphate  (cytosol)
   Genes: CLJU_RS20535

51. Nucleoside triphosphate pyrophosphorylase (gtp) (NTPP2), EC 3.6.1.-, 3.6.1.8, 3.6.1.9
   GTP + H2O -> GMP + H+ + Diphosphate  (cytosol)
   Genes: CLJU_RS20535

52. Nucleoside triphosphate pyrophosphorylase (atp) (NTPP6), EC 3.6.1.8, 3.6.1.9
   ATP + H2O -> AMP + H+ + Diphosphate  (cytosol)
   Genes: CLJU_RS20535

53. Nucleoside triphosphate pyrophosphorylase (itp) (NTPP9), EC 3.6.1.-, 3.6.1.8, 3.6.1.9
   H2O + ITP -> H+ + IMP + Diphosphate  (cytosol)
   Genes: CLJU_RS20535

54. Ribonucleoside-diphosphate reductase (ADP) (RNDR1), EC 1.17.4.1
   ADP + Reduced thioredoxin -> DADP + H2O + Oxidized thioredoxin  (cytosol)
   Genes: CLJU_RS03365

55. Deoxyadenylate kinase (DADK), EC 2.7.4.11, 2.7.4.13, 2.7.4.3
   ATP + DAMP <-> ADP + DADP  (cytosol)
   Genes: CLJU_RS20110

56. Nucleoside-diphosphate kinase (ATP:dADP) (NDPK8), EC 2.7.4.6
   ATP + DADP <-> ADP + DATP  (cytosol)

57. Nucleoside triphosphate pyrophosphorylase (datp) (NTPP5), EC 3.6.1.19, 3.6.1.9
   DATP + H2O -> DAMP + H+ + Diphosphate  (cytosol)
   Genes: CLJU_RS20535

58. Ribonucleoside-diphosphate reductase (GDP) (RNDR2), EC 1.17.4.1
   GDP + Reduced thioredoxin -> DGDP + H2O + Oxidized thioredoxin  (cytosol)
   Genes: CLJU_RS03365

59. Deoxyguanylate kinase (dGMP:ATP) (DGK1), EC 2.7.4.12, 2.7.4.13, 2.7.4.8
   ATP + DGMP <-> ADP + DGDP  (cytosol)
   Genes: CLJU_RS06145

60. Nucleoside-diphosphate kinase (ATP:dGDP) (NDPK5), EC 2.7.4.6
   ATP + DGDP <-> ADP + DGTP  (cytosol)

61. Nucleoside triphosphate pyrophosphorylase (dgtp) (NTPP1), EC 3.6.1.-, 3.6.1.19, 3.6.1.9
   DGTP + H2O -> DGMP + H+ + Diphosphate  (cytosol)
   Genes: CLJU_RS20535

62. Ribonucleoside-diphosphate reductase (UDP) (RNDR4), EC 1.17.4.1
   Reduced thioredoxin + UDP -> DUDP + H2O + Oxidized thioredoxin  (cytosol)
   Genes: CLJU_RS03365

63. Ribonucleoside triphosphate reductase  ATP (RNTR1), EC 1.17.4.2
   ATP + Reduced thioredoxin -> DATP + H2O + Oxidized thioredoxin  (cytosol)
   Genes: CLJU_RS00895

64. Ribonucleoside triphosphate reductase  GTP (RNTR2), EC 1.17.4.2
   GTP + Reduced thioredoxin -> DGTP + H2O + Oxidized thioredoxin  (cytosol)
   Genes: CLJU_RS00895

Genes: CLJU_RS13960, CLJU_RS11775, CLJU_RS12870, CLJU_RS14750, CLJU_RS20110, CLJU_RS05505, CLJU_RS16620, CLJU_RS09420, CLJU_RS08905, CLJU_RS01390, CLJU_RS10470, CLJU_RS06145, CLJU_RS00680, CLJU_RS10190, CLJU_RS04975, CLJU_RS11785, CLJU_RS20465, CLJU_RS16720, CLJU_RS11600, CLJU_RS11605, CLJU_RS11610, CLJU_RS11750, CLJU_RS11755, CLJU_RS11760, CLJU_RS14760, CLJU_RS14765, CLJU_RS14770, CLJU_RS03645, CLJU_RS20535, CLJU_RS03365, CLJU_RS00895, pyrH, upp, CLJU_RS05275, CLJU_RS07410